Pathway: Two-component system - Haloferax volcanii wsp1
KEGG pathway hale02020
Organism: Haloferax volcanii wsp1 (Prokaryotes > Archaea > Methanobacteriota > Haloferax)
Derived from the reference map by orthology, which does not show that the pathway is active here.
Class: Environmental Information Processing > Signal transduction

## Interactions and regulation (reference wiring, genes placed by orthology)
  Key: -> activation, -| inhibition, => induced expression, =| repressed expression, --- binding, -+- dissociation, ..> indirect effect, -/- lost interaction, ... state change.
  the complex of G3A49_09315 [cheA] + G3A49_14530 [mcp] group (G3A49_14530 [mcp], G3A49_11945 [mcp], G3A49_14510 [mcp], G3A49_02180 [mcp], G3A49_02820 [mcp], G3A49_02825 [mcp], G3A49_06105 [mcp]) + G3A49_06100 [cheW]/G3A49_09325 [cheW] -> G3A49_09235 [cheY]; G3A49_09320 [cheB] (phosphorylation)
  G3A49_09320 [cheB] -| G3A49_14530 [mcp] group (demethylation)
  G3A49_09310 [cheR] -> G3A49_14530 [mcp] group (methylation)

## Genes
  G3A49_15085: PstS family phosphate ABC transporter substrate-binding protein [K02040]
  G3A49_05505: twin-arginine translocation signal domain-containing protein [K02040]
  G3A49_03090: C4-dicarboxylate ABC transporter permease [K07793]
  G3A49_03070: tripartite tricarboxylate transporter substrate binding protein [K07795]
  G3A49_15395: heme A synthase [K02259; EC 1.17.99.9]
  G3A49_10420: CoA ester lyase [K01644; EC 4.1.3.34]
  G3A49_15610: triphosphoribosyl-dephospho-CoA synthase [K05966; EC 2.4.2.52]
  G3A49_07920: molybdopterin-dependent oxidoreductase [K00370; EC 1.7.5.1, 1.7.99.-]
  G3A49_07915: respiratory nitrate reductase subunit beta [K00371; EC 1.7.5.1, 1.7.99.-]
  G3A49_00790: P-II family nitrogen regulator [K04751]
  G3A49_00800: P-II family nitrogen regulator [K04751]
  glnA (G3A49_01555): type I glutamate--ammonia ligase [K01915; EC 6.3.1.2]
  G3A49_00515: short-chain fatty acid transporter [K02106]
  G3A49_04200: thiolase domain-containing protein [K00626; EC 2.3.1.9]
  G3A49_05715: thiolase domain-containing protein [K00626; EC 2.3.1.9]
  G3A49_08355: thiolase family protein [K00626; EC 2.3.1.9]
  G3A49_09310: protein-glutamate O-methyltransferase CheR [K00575; EC 2.1.1.80]
  G3A49_14530: extracellular solute-binding protein [K03406]
  G3A49_11945: methyl-accepting chemotaxis protein [K03406]
  G3A49_14510: HAMP domain-containing protein [K03406]
  G3A49_02180: HAMP domain-containing protein [K03406]
  G3A49_02820: methyl-accepting chemotaxis protein [K03406]
  G3A49_02825: PAS domain-containing protein [K03406]
  G3A49_06105: methyl-accepting chemotaxis protein [K03406]
  G3A49_06100: purine-binding chemotaxis protein CheW [K03408]
  G3A49_09325: purine-binding chemotaxis protein CheW [K03408]
  G3A49_09315: chemotaxis protein CheA [K03407; EC 2.7.13.3]
  G3A49_09235: response regulator [K03413]
  G3A49_09320: chemotaxis response regulator protein-glutamate methylesterase [K03412; EC 3.1.1.61, 3.5.1.44]
  G3A49_02395: cytochrome ubiquinol oxidase subunit I [K00425; EC 7.1.1.7]
  G3A49_02390: cytochrome d ubiquinol oxidase subunit II [K00426; EC 7.1.1.7]
  G3A49_06300: nucleotide sugar dehydrogenase [K02472; EC 1.1.1.336]
  G3A49_12425: pectin esterase [K01051; EC 3.1.1.11]
